Purine metabolism in Phocaeicola plebeius DSM 17135
Subsystem of . (ModelSEED/MicrobiomeNotebooks), a genome-scale metabolic model of Phocaeicola plebeius DSM 17135. It holds 67 reactions and 47 genes.
The model file names no subsystems; reactions are grouped by the subsystem or pathway that their identifiers have in BiGG, VMH, KEGG or MetaCyc, so a group may be only a fragment of its pathway.

1. XTP pyrophosphohydrolase (rxn01962_c0), EC 3.6.1.-, 3.6.1.19, 3.6.1.66
   H2O + XTP -> PPi + 2 H+ + XMP  (cytosol)
   Genes: CDLIDF_05135

2. Xanthosine-5'-phosphate:L-glutamine amido-ligase (AMP-forming) (rxn00917_c0), EC 6.3.5.2
   H2O + ATP + L-Glutamine + XMP -> PPi + AMP + L-Glutamate + 3 H+ + GMP  (cytosol)
   Genes: CDLIDF_15385 or CDLIDF_15385

3. Guanosine 5'-monophosphate phosphohydrolase (rxn00913_c0), EC 3.1.3.5
   H2O + GMP -> Phosphate + Guanosine  (cytosol)
   Genes: CDLIDF_07935 or CDLIDF_07940 or CDLIDF_09160 or CDLIDF_01255 or CDLIDF_04925

4. guanosine:phosphate alpha-D-ribosyltransferase (rxn01548_c0), EC 2.4.2.1, 2.4.2.15
   Phosphate + Guanosine <-> Guanine + Ribose 1-phosphate  (cytosol)
   Genes: CDLIDF_04220 or CDLIDF_13775

5. GMP:diphosphate 5-phospho-alpha-D-ribosyltransferase (rxn00915_c0), EC 2.4.2.22, 2.4.2.7, 2.4.2.8
   PRPP + Guanine -> PPi + H+ + GMP  (cytosol)
   Genes: CDLIDF_02355

6. ATP:GMP phosphotransferase (rxn00239_c0), EC 2.7.4.8
   ATP + H+ + GMP <-> ADP + GDP  (cytosol)
   Genes: CDLIDF_02785

7. Deoxyguanosine:orthophosphate ribosyltransferase (rxn01446_c0), EC 2.4.2.1, 2.4.2.4
   Phosphate + Deoxyguanosine <-> Guanine + deoxyribose-1-phosphate  (cytosol)
   Genes: CDLIDF_04220 or CDLIDF_13775

8. Guanine aminohydrolase (rxn01225_c0), EC 3.5.4.3
   H2O + H+ + Guanine -> NH3 + XAN  (cytosol)
   Genes: CDLIDF_01135

9. XMP:pyrophosphate phosphoribosyltransferase (rxn01544_c0), EC 2.4.2.22, 2.4.2.8
   PRPP + XAN -> PPi + H+ + XMP  (cytosol)
   Genes: CDLIDF_06820

10. Xanthosine 5'-phosphate phosphohydrolase (rxn01961_c0), EC 3.1.3.5
   H2O + XMP -> Phosphate + Xanthosine  (cytosol)
   Genes: CDLIDF_07935 or CDLIDF_07940 or CDLIDF_09160 or CDLIDF_01255 or CDLIDF_04925

11. Xanthosine:orthophosphate ribosyltransferase (rxn01649_c0), EC 2.4.2.-, 2.4.2.1
   Phosphate + Xanthosine <-> XAN + Ribose 1-phosphate  (cytosol)
   Genes: CDLIDF_04220 or CDLIDF_13775

12. inosine:phosphate alpha-D-ribosyltransferase (rxn01358_c0), EC 2.4.2.1, 2.4.2.15
   Phosphate + Inosine <-> HYXN + Ribose 1-phosphate  (cytosol)
   Genes: CDLIDF_04220 or CDLIDF_13775

13. IMP:diphosphate phospho-D-ribosyltransferase (rxn00836_c0), EC 2.4.2.8
   PRPP + HYXN -> PPi + H+ + IMP  (cytosol)
   Genes: CDLIDF_02355

14. IMP:L-aspartate ligase (GDP-forming) (rxn00838_c0), EC 6.3.4.4
   GTP + L-Aspartate + IMP -> Phosphate + GDP + 2 H+ + Adenylosuccinate  (cytosol)
   Genes: CDLIDF_00995

15. N6-(1,2-dicarboxyethyl)AMP AMP-lyase (fumarate-forming) (rxn00800_c0), EC 4.3.2.2
   Adenylosuccinate <-> AMP + Fumarate  (cytosol)
   Genes: CDLIDF_03180 or CDLIDF_03180

16. 1-(5'-Phosphoribosyl)-5-amino-4-(N-succinocarboxamide)-imidazole AMP-lyase (rxn03136_c0), EC 4.3.2.2
   SAICAR <-> H+ + Fumarate + AICAR  (cytosol)
   Genes: CDLIDF_03180

17. 1-(5'-Phosphoribosyl)-5-amino-4-imidazolecarboxamide:pyrophosphate phosphoribosyltransferase (rxn03039_c0), EC 2.4.2.7
   PPi + H+ + AICAR <-> PRPP + 5-Amino-4-imidazolecarboxyamide  (cytosol)
   Genes: CDLIDF_05205

18. AMP:diphosphate phospho-D-ribosyltransferase (rxn00139_c0), EC 2.4.2.7, 2.4.2.8
   PRPP + Adenine -> PPi + AMP + H+  (cytosol)
   Genes: CDLIDF_05205

19. 5-phosphoribosylamine:diphosphate phospho-alpha-D-ribosyltransferase (glutamate-amidating) (rxn00790_c0), EC 2.4.2.14
   H2O + L-Glutamine + PRPP -> PPi + L-Glutamate + H+ + 5-Phosphoribosylamine  (cytosol)
   Genes: CDLIDF_09035 or CDLIDF_16800

20. 5-Phospho-D-ribosylamine:glycine ligase (ADP-forming) (rxn02895_c0), EC 6.3.4.13
   ATP + Glycine + 5-Phosphoribosylamine -> ADP + Phosphate + H+ + GAR  (cytosol)
   Genes: CDLIDF_04755

21. 10-Formyltetrahydrofolate:5'-phosphoribosyl-5-amino-4-imidazolecarboxamide formyltransferase (rxn03137_c0), EC 2.1.2.3
   10-Formyltetrahydrofolate + AICAR <-> Tetrahydrofolate + FAICAR  (cytosol)
   Genes: CDLIDF_01290 or CDLIDF_01305

22. IMP 1,2-hydrolase (decyclizing) (rxn00832_c0), EC 2.1.2.3, 3.5.4.10
   H2O + IMP <-> FAICAR  (cytosol)
   Genes: CDLIDF_01305

23. Inosine 5'-monophosphate phosphohydrolase (rxn00831_c0), EC 3.1.3.5, 3.1.3.99
   H2O + IMP -> Phosphate + Inosine  (cytosol)
   Genes: CDLIDF_07935 or CDLIDF_07940 or CDLIDF_09160 or CDLIDF_01255 or CDLIDF_04925

24. IMP:NAD+ oxidoreductase (rxn00834_c0), EC 1.1.1.205
   H2O + NAD + IMP <-> NADH + H+ + XMP  (cytosol)
   Genes: CDLIDF_07575

25. Deoxyinosine:orthophosphate ribosyltransferase (rxn01985_c0), EC 2.4.2.1, 2.4.2.4
   Phosphate + Deoxyinosine <-> HYXN + deoxyribose-1-phosphate  (cytosol)
   Genes: CDLIDF_04220 or CDLIDF_13775

26. Deoxyadenosine:orthophosphate ribosyltransferase (rxn01859_c0), EC 2.4.2.1
   Phosphate + Deoxyadenosine <-> Adenine + deoxyribose-1-phosphate  (cytosol)
   Genes: CDLIDF_04220 or CDLIDF_13775

27. AMP phosphoribohydrolase (rxn00131_c0), EC 3.2.2.4
   H2O + AMP <-> ribose-5-phosphate + Adenine  (cytosol)
   Genes: CDLIDF_14315

28. Adenosine:phosphate alpha-D-ribosyltransferase (rxn01138_c0), EC 2.4.2.1
   Phosphate + Adenosine <-> Adenine + Ribose 1-phosphate  (cytosol)
   Genes: CDLIDF_04220 or CDLIDF_13775

29. guanosine-3',5'-bis(diphosphate) 3'-diphosphohydrolase (rxn00242_c0), EC 3.1.7.2
   H2O + Guanosine 3',5'-bis(diphosphate) -> PPi + GDP  (cytosol)
   Genes: CDLIDF_01280

30. ATP:AMP phosphotransferase (rxn00097_c0), EC 2.7.4.3
   ATP + AMP + H+ <-> 2 ADP  (cytosol)
   Genes: CDLIDF_02350

31. 2'-Deoxyguanosine 5'-triphosphate:oxydized-thioredoxin 2'-oxidoreductase (rxn05234_c0), EC 1.17.4.2
   GTP + trdrd -> H2O + dGTP + trdox  (cytosol)
   Genes: CDLIDF_02725

32. dGTP:pyruvate 2-O-phosphotransferase (rxn01354_c0), EC 2.7.1.40
   Pyruvate + dGTP <-> Phosphoenolpyruvate + H+ + dGDP  (cytosol)
   Genes: CDLIDF_03825

33. dATP:pyruvate 2-O-phosphotransferase (rxn00840_c0), EC 2.7.1.40
   Pyruvate + dATP <-> Phosphoenolpyruvate + H+ + dADP  (cytosol)
   Genes: CDLIDF_03825

34. ATP:dAMP phosphotransferase (rxn01127_c0), EC 2.7.4.11, 2.7.4.3
   ATP + H+ + dAMP <-> ADP + dADP  (cytosol)
   Genes: CDLIDF_02350

35. ATP:dADP phosphotransferase (rxn00839_c0), EC 2.7.4.6
   ATP + dADP <-> ADP + dATP  (cytosol)
   Genes: CDLIDF_03880

36. ATP:(d)GMP phosphotransferase (rxn01509_c0), EC 2.7.4.12, 2.7.4.8
   ATP + H+ + dGMP <-> ADP + dGDP  (cytosol)
   Genes: CDLIDF_02785

37. ATP:dGDP phosphotransferase (rxn01353_c0), EC 2.7.4.6
   ATP + dGDP <-> ADP + dGTP  (cytosol)
   Genes: CDLIDF_03880

38. dGTP triphosphohydrolase (rxn01352_c0), EC 3.1.5.1
   H2O + dGTP <-> Deoxyguanosine + Triphosphate  (cytosol)
   Genes: CDLIDF_06735

39. 2'-Deoxyguanosine 5'-triphosphate diphosphohydrolase (rxn01351_c0), EC 3.6.1.-, 3.6.1.19
   H2O + dGTP -> PPi + 2 H+ + dGMP  (cytosol)
   Genes: CDLIDF_16530

40. 2'-Deoxyguanosine 5'-monophosphate phosphohydrolase (rxn01445_c0), EC 3.1.3.5
   H2O + dGMP -> Phosphate + Deoxyguanosine  (cytosol)
   Genes: CDLIDF_07935 or CDLIDF_07940 or CDLIDF_09160 or CDLIDF_01255 or CDLIDF_04925

41. ATP:GDP phosphotransferase (rxn00237_c0), EC 2.7.4.6
   ATP + GDP <-> ADP + GTP  (cytosol)
   Genes: CDLIDF_03880

42. Adenosine 5'-monophosphate phosphohydrolase (rxn00132_c0), EC 3.1.3.5
   H2O + AMP -> Phosphate + Adenosine  (cytosol)
   Genes: CDLIDF_07935 or CDLIDF_07940 or CDLIDF_09160 or CDLIDF_01255

43. ATP:adenosine 5'-phosphotransferase (rxn00134_c0), EC 2.7.1.20, 2.7.1.74
   ATP + Adenosine -> ADP + AMP + H+  (cytosol)
   Genes: CDLIDF_03525

44. 5-carboxyamino-1-(5-phospho-D-ribosyl)imidazole carboxymutase (rxn05115_c0), EC 5.4.99.18
   5-phosphoribosyl-5-carboxyaminoimidazole <-> 5'-Phosphoribosyl-4-carboxy-5-aminoimidazole  (cytosol)
   Genes: CDLIDF_03435

45. 1-(5-Phosphoribosyl)-5-amino-4-carboxyimidazole:L-aspartate ligase (ADP-forming) (rxn03147_c0), EC 6.3.2.6
   ATP + L-Aspartate + 5'-Phosphoribosyl-4-carboxy-5-aminoimidazole -> ADP + Phosphate + H+ + SAICAR  (cytosol)
   Genes: CDLIDF_10340

46. ATP:IDP phosphotransferase (rxn00515_c0), EC 2.7.4.6
   ATP + IDP <-> ADP + ITP  (cytosol)
   Genes: CDLIDF_03880

47. Inosine 5'-triphosphate pyrophosphohydrolase (rxn00514_c0), EC 3.6.1.-, 3.6.1.19, 3.6.1.8
   H2O + ITP -> PPi + 2 H+ + IMP  (cytosol)
   Genes: CDLIDF_05135

48. ATP:sulfate adenylyltransferase (rxn00379_c0), EC 2.7.7.4
   ATP + Sulfate <-> PPi + APS  (cytosol)
   Genes: CDLIDF_02525 and CDLIDF_02530

49. ATP:adenylylsulfate 3'-phosphotransferase (rxn00361_c0), EC 2.7.1.25
   ATP + APS -> ADP + 3-phosphoadenylylsulfate + H+  (cytosol)
   Genes: CDLIDF_02530 or CDLIDF_02520

50. GTP:pyruvate 2-O-phosphotransferase (rxn00304_c0), EC 2.7.1.40
   Pyruvate + GTP -> GDP + Phosphoenolpyruvate + H+  (cytosol)
   Genes: CDLIDF_03825

51. ATP:GTP 3'-diphosphotransferase (rxn00303_c0), EC 2.7.6.5
   ATP + GTP -> AMP + 2 H+ + Guanosine 5'-triphosphate,3'-diphosphate  (cytosol)
   Genes: CDLIDF_11145 or CDLIDF_01280 or CDLIDF_01280

52. ATP diphosphate-lyase (cyclizing; 3',5'-cyclic-AMP-forming) (rxn00065_c0), EC 4.6.1.1
   ATP -> PPi + H+ + cAMP  (cytosol)
   Genes: CDLIDF_06785 or CDLIDF_06785

53. 2',3'-Cyclic AMP 3'-nucleotidohydrolase (rxn02521_c0), EC 3.1.4.16
   H2O + 2',3'-Cyclic AMP -> H+ + 3'-AMP  (cytosol)
   Genes: CDLIDF_09160

54. 2',3'-Cyclic GMP 3'-nucleotidohydrolase (rxn03483_c0), EC 3.1.4.16
   H2O + 2',3'-Cyclic GMP -> H+ + Gp  (cytosol)
   Genes: CDLIDF_09160

55. GTP phosphohydrolase (vesicle-releasing) (rxn00241_c0), EC 3.6.1.15, 3.6.1.5, 3.6.5.1
   H2O + GTP -> Phosphate + GDP + H+  (cytosol)
   Genes: CDLIDF_02465

56. 5'-Phosphoribosylformylglycinamide:L-glutamine amido-ligase (ADP-forming) (rxn03084_c0), EC 6.3.5.3
   H2O + ATP + L-Glutamine + N-Formyl-GAR -> ADP + Phosphate + L-Glutamate + H+ + 5'-Phosphoribosylformylglycinamidine  (cytosol)
   Genes: CDLIDF_11055 and CDLIDF_11055

57. 2-(Formamido)-N1-(5-phosphoribosyl)acetamidine cyclo-ligase (ADP-forming) (rxn02937_c0), EC 6.3.3.1
   ATP + 5'-Phosphoribosylformylglycinamidine -> ADP + Phosphate + H+ + AIR  (cytosol)
   Genes: CDLIDF_08480

58. 2'-Deoxyadenosine 5'-monophosphate phosphohydrolase (rxn01507_c0), EC 3.1.3.5
   H2O + dAMP -> Phosphate + Deoxyadenosine  (cytosol)
   Genes: CDLIDF_07935 or CDLIDF_07940 or CDLIDF_09160 or CDLIDF_01255 or CDLIDF_04925

59. GTP diphosphohydrolase (diphosphate-forming) (rxn00301_c0), EC 3.6.1.19, 3.6.1.8
   H2O + GTP -> PPi + 2 H+ + GMP  (cytosol)
   Genes: CDLIDF_16530

60. 2'-Deoxyguanosine 5'-diphosphate:oxidized-thioredoxin 2'-oxidoreductase (rxn05233_c0), EC 1.17.4.1
   GDP + trdrd -> H2O + dGDP + trdox  (cytosol)
   Genes: CDLIDF_02270 or CDLIDF_06140 or CDLIDF_06620 or CDLIDF_06880 or CDLIDF_13280

61. ATP diphosphohydrolase (diphosphate-forming) (rxn00063_c0), EC 3.6.1.8
   H2O + ATP -> PPi + AMP + 2 H+  (cytosol)
   Genes: CDLIDF_16530

62. 5-Hydroxyisourate amidohydrolase (rxn04453_c0), EC 3.5.2.17
   H2O + 5-Hydroxyisourate -> H+ + 5-Hydroxy-2-oxo-4-ureido-2,5-dihydro-1H-imidazole-5-carboxylate  (cytosol)
   Genes: CDLIDF_12135

63. rxn04457 (rxn04457_c0)
   5-Hydroxy-2-oxo-4-ureido-2,5-dihydro-1H-imidazole-5-carboxylate -> CO2 + (R)-Allantoin  (cytosol)

64. ATP:dIDP phosphotransferase (rxn02517_c0), EC 2.7.4.6
   ATP + dIDP <-> ADP + dITP  (cytosol)
   Genes: CDLIDF_03880

65. 2'-Deoxyinosine-5'-triphosphate pyrophosphohydrolase (rxn02518_c0), EC 3.6.1.-, 3.6.1.19
   H2O + dITP -> PPi + 2 H+ + dIMP  (cytosol)
   Genes: CDLIDF_05135

66. 2'-Deoxyadenosine 5'-triphosphate:oxydized-thioredoxin 2'-oxidoreductase (rxn05232_c0), EC 1.17.4.2
   ATP + trdrd -> H2O + dATP + trdox  (cytosol)
   Genes: CDLIDF_02725

67. ATP hydrolysis (rxn00062_c0), EC 3.6.1.15, 3.6.1.3, 3.6.1.5
   ATP + H2O -> ADP + Phosphate + H+  (cytosol)

Genes: CDLIDF_02355, CDLIDF_04220, CDLIDF_13775, CDLIDF_03180, CDLIDF_05205, CDLIDF_05135, CDLIDF_02530, CDLIDF_02520, CDLIDF_01280, CDLIDF_02350, CDLIDF_07935, CDLIDF_07940, CDLIDF_09160, CDLIDF_01255, CDLIDF_04925, CDLIDF_14315, CDLIDF_03825, CDLIDF_15385, CDLIDF_02725, CDLIDF_09035, CDLIDF_16800, CDLIDF_03880, CDLIDF_00995, CDLIDF_06735, CDLIDF_02785, CDLIDF_10340, CDLIDF_06820, CDLIDF_01305, CDLIDF_03435, CDLIDF_04755, CDLIDF_02525, CDLIDF_11145, CDLIDF_06785, CDLIDF_08480, CDLIDF_01290, CDLIDF_07575, CDLIDF_02465, CDLIDF_16530, CDLIDF_11055, CDLIDF_03525, CDLIDF_02270, CDLIDF_06140, CDLIDF_06620, CDLIDF_06880, CDLIDF_13280, CDLIDF_12135, CDLIDF_01135